Fatty acid oxidation in Clostridioides difficile QCD 76w55
Subsystem of AGORA2 Clostridioides difficile QCD 76w55, a genome-scale metabolic model of Clostridioides difficile QCD 76w55, version 2.01. It holds 11 reactions and 14 genes.

1. acetyl-CoA C-acyltransferase (butanoyl-CoA) (r) (ACACT2r), EC 2.3.1.16
   Acetyl-CoA + Butanoyl-CoA <=> 3-Oxohexanoyl-CoA + CoA  (cytosol)
   Genes: UAA_RS0216680 or (UAA_RS0207005 or WP_009890902.1 or UAA_RS0216680 or UAA_RS0215395 or KNZ77_RS05260)

2. acetyl-CoA C-acyltransferase (hexanoyl-CoA) (r) (ACACT3r), EC 2.3.1.16
   Acetyl-CoA + Hexanoyl-CoA (n-C6:0CoA) <=> 3-Oxooctanoyl-CoA + CoA  (cytosol)
   Genes: UAA_RS0216680

3. acetyl-CoA C-acyltransferase (octanoyl-CoA) (r) (ACACT4r), EC 2.3.1.16
   Acetyl-CoA + Octanoyl-CoA (n-C8:0CoA) <=> 3-Oxodecanoyl-CoA + CoA  (cytosol)
   Genes: UAA_RS0216680

4. acetyl-CoA C-acyltransferase (decanoyl-CoA) (r) (ACACT5r), EC 2.3.1.16
   Acetyl-CoA + Decanoyl-CoA (n-C10:0CoA) <=> 3-Oxododecanoyl-CoA + CoA  (cytosol)
   Genes: UAA_RS0216680

5. acetyl-CoA C-acyltransferase (dodecanoyl-CoA) (r) (ACACT6r), EC 2.3.1.16
   Acetyl-CoA + Dodecanoyl-CoA (n-C12:0CoA) <=> 3-Oxotetradecanoyl-CoA + CoA  (cytosol)
   Genes: UAA_RS0216680

6. acetyl-CoA C-acyltransferase (tetradecanoyl-CoA) (r) (ACACT7r), EC 2.3.1.16
   Acetyl-CoA + Tetradecanoyl-CoA (n-C14:0CoA) <=> 3-oxopalmitoyl-CoA(4-) + CoA  (cytosol)
   Genes: UAA_RS0216680

7. Acetyl Coenzyme A Acp Transacylase (ACOATA), EC 2.3.1.38
   acyl carrier protein + Acetyl-CoA <=> Acetyl-ACP + CoA  (cytosol)
   Genes: UAA_RS0207535 and UAA_RS0207560

8. acetyl-[acyl-carrier-protein]: malonateS-[acyl-carrier-protein]transferase (ACACPT)
   Malonate + Acetyl-ACP <=> Acetate + Malonyl-[acyl-carrier protein]  (cytosol)
   Genes: WP_009887812.1

9. Malonyl Coenzyme A-Acp Transacylase (MCOATA), EC 2.3.1.85
   acyl carrier protein + Malonyl-CoA <=> CoA + Malonyl-[acyl-carrier protein]  (cytosol)
   Genes: UAA_RS0207545 or WP_009892919.1

10. (S)-3-Hydroxybutanoyl-CoA:NADP+ oxidoreductase (HBCOAOR)
   3-Hydroxybutanoyl-CoA + NADP+ <=> Acetoacetyl-CoA + 2 H+ + NADPH  (cytosol)
   Genes: KNZ77_RS05255 or UAA_RS0207000

11. (5-Glutamyl)-Peptide:Amino-Acid 5-Glutamyltransferase Arachidonic Acid Metabolism (r0641), EC 3.4.19.14
   H2O + leukotriene C4(2-) <=> L-glutamate + Leukotriene D4  (cytosol)
   Genes: KNZ77_RS11545 or grdG

Genes: WP_009887812.1, UAA_RS0216680, UAA_RS0207005, WP_009890902.1, UAA_RS0215395, KNZ77_RS05260, UAA_RS0207535, UAA_RS0207560, KNZ77_RS05255, UAA_RS0207000, UAA_RS0207545, WP_009892919.1, KNZ77_RS11545, grdG